Fatty Acid Degradation in an organism or community that the file does not name
Subsystem of ZS_bin_11_pep (JianfengLiu1/Biohydrogen_GEMs_iMeta), a genome-scale metabolic model of an organism or community that the file does not name. It holds 7 reactions and 3 genes.
The model file names no subsystems; reactions are grouped by the subsystem or pathway that their identifiers have in BiGG, VMH, KEGG or MetaCyc, so a group may be only a fragment of its pathway.

- Crotonoyl-CoA + H+ + Nicotinamide adenine dinucleotide - reduced → Butanoyl-CoA + Nicotinamide adenine dinucleotide in the cytosol. Acyl-CoA dehydrogenase (butanoyl-CoA) (EC 1.3.1.44, 1.3.1.9, 1.3.99.2), encoded by ZS_bin_11_GM001038. KEGG R01171; MetaNetX MNXR95305.
- H+ + Trans-Hex-2-enoyl-CoA + Nicotinamide adenine dinucleotide - reduced ⇌ Hexanoyl-CoA (n-C6:0CoA) + Nicotinamide adenine dinucleotide in the cytosol. Acyl-CoA dehydrogenase (hexanoyl-CoA) (EC 1.3.1.44), encoded by ZS_bin_11_GM001038. MetaNetX MNXR95308.
- Nicotinamide adenine dinucleotide + Octanoyl-CoA (n-C8:0CoA) ⇌ H+ + Nicotinamide adenine dinucleotide - reduced + Trans-Oct-2-enoyl-CoA in the cytosol. Acyl-CoA dehydrogenase (octanoyl-CoA) (EC 1.3.99.3), encoded by ZS_bin_11_GM001038. MetaNetX MNXR95310.
- ATP + Coenzyme A + Tetradecanoate (n-C14:0) → AMP + Diphosphate + Tetradecanoyl-CoA (n-C14:0CoA) in the cytosol. Fatty acid  CoA ligase  tetradecanoate, encoded by ZS_bin_11_GM000934. MetaNetX MNXR99145.
- Nicotinamide adenine dinucleotide + Tetradecanoyl-CoA (n-C14:0CoA) ⇌ H+ + Nicotinamide adenine dinucleotide - reduced + Trans-Tetradec-2-enoyl-CoA in the cytosol. Acyl-CoA dehydrogenase (tetradecanoyl-CoA) (EC 1.3.99.3), encoded by ZS_bin_11_GM001038. MetaNetX MNXR95315.
- (S)-3-Hydroxybutanoyl-CoA + 4 H+ → Crotonyl-CoA + H2O in the cytosol. HBCH, encoded by ZS_bin_11_GM001030.
- (R)-3-Hydroxybutyryl-CoA + H2O → (R)-3-Hydroxybutanoate + Coenzyme A + H+ in the cytosol. R hydroxy acyl CoA thioesterase  C40, no gene assigned.